Path2Models BMID000000141655: Benzoate degradation
Organism: Desulforudis audaxviator (strain MP104C)
1 reaction and 1 gene.
The model assigns no subsystems; reactions are grouped by the KEGG pathway of their KEGG reaction, so a group may be only a fragment of its pathway. Arrows are two-way because the pipeline did not curate directions.

1. acetaldehyde:NAD+ oxidoreductase (CoA-acetylating) (MNXR353_i), EC 1.2.1.10
   H(+) + NADH(2-) + acetyl-CoA(4-) <=> CoA + acetaldehyde + NAD(+)  (intracellular)
   Genes: Daud_2043